One subsystem of KBase model GCF_000935025.1, a genome-scale metabolic model of Sphingomonas hengshuiensis: 5 reactions and 24 genes.
The model file names no subsystems; reactions are grouped by the subsystem or pathway that their identifiers have in BiGG, VMH, KEGG or MetaCyc, so a group may be only a fragment of its pathway.

1. (S)-3-Hydroxybutanoyl-CoA:NAD+ oxidoreductase, EC 1.1.1.211, 1.1.1.35
   NAD + (S)-3-Hydroxybutyryl-CoA <-> NADH + H+ + Acetoacetyl-CoA  (cytosol)
   Genes: TS85_RS23205 and TS85_RS16700 and TS85_RS20935 and TS85_RS09015 and TS85_RS04980 and TS85_RS12230

2. Acetyl-CoA:acetyl-CoA C-acetyltransferase, EC 2.3.1.9
   2 Acetyl-CoA <-> CoA + Acetoacetyl-CoA  (cytosol)
   Genes: (TS85_RS04575 and TS85_RS06250 and TS85_RS02745 and TS85_RS01085 and TS85_RS18170 and TS85_RS02650) or (TS85_RS04575 and TS85_RS06250 and TS85_RS02745 and TS85_RS01085 and TS85_RS18170 and TS85_RS02650)

3. (S)-3-Hydroxybutanoyl-CoA 3-epimerase, EC 5.1.2.3
   (S)-3-Hydroxybutyryl-CoA <-> (R)-3-Hydroxybutanoyl-CoA  (cytosol)
   Genes: TS85_RS04980 and TS85_RS09015

4. (S)-3-Hydroxybutanoyl-CoA hydro-lyase, EC 4.2.1.-, 4.2.1.17, 4.2.1.55
   (S)-3-Hydroxybutyryl-CoA <-> H2O + Crotonyl-CoA  (cytosol)
   Genes: TS85_RS15475 and TS85_RS04505 and TS85_RS04525 and TS85_RS18585 and TS85_RS04495 and TS85_RS07575 and TS85_RS09015 and TS85_RS11340 and TS85_RS14500 and TS85_RS06125 and TS85_RS14790 and TS85_RS14115

5. Butanoyl-CoA:oxygen 2-oxidoreductase, EC 1.3.3.6, 1.3.8.1, 1.3.99.-
   Crotonyl-CoA + FADH2 -> FAD + H+ + Butyryl-CoA  (cytosol)
   Genes: TS85_RS07265

Genes: TS85_RS23205, TS85_RS16700, TS85_RS20935, TS85_RS09015, TS85_RS04980, TS85_RS12230, TS85_RS04575, TS85_RS06250, TS85_RS02745, TS85_RS01085, TS85_RS18170, TS85_RS02650, TS85_RS07265, TS85_RS15475, TS85_RS04505, TS85_RS04525, TS85_RS18585, TS85_RS04495, TS85_RS07575, TS85_RS11340, TS85_RS14500, TS85_RS06125, TS85_RS14790, TS85_RS14115

Subsystem: Fatty Acid Degradation